1196181.4 (emmamglass/PATHGENN): Exchange and demand reactions
Organism: Listeria monocytogenes serotype 1/2a str. 04-5457
43 reactions.

Boundary reactions, cytosol, both ways: H2O2; O2; Sulfite; N2.

Boundary reactions, extracellular, both ways: Phosphate; L-Tryptophan; Folate; L-Arginine; HYXN; Nicotinamide; PAN; Pyridoxol; Thyminose; L-Isoleucine; Co2+; Mg; L-Histidine; L-Leucine; L-Methionine; Na+; Fe2+; Cl-; L-Proline; K+; L-Tyrosine; L-Glutamate; L-Lysine; BIOT; L-Valine; L-Cysteine; Mn2+; Riboflavin; Ca2+; L-Alanine; L-Asparagine; L-Aspartate; L-Glutamine; Glycine; L-Phenylalanine; L-Serine; L-Threonine; D-Glucose.

Boundary reactions, cytosol, leaves the system: Biomass.